Alanine, aspartate and glutamate metabolism in Thermococcus barophilus (strain DSM 11836 / MP)
Subsystem of Path2Models BMID000000140688, a genome-scale metabolic model of Thermococcus barophilus (strain DSM 11836 / MP). It holds 24 reactions and 42 genes.
The model assigns no subsystems; reactions are grouped by the KEGG pathway of their KEGG reaction, so a group may be only a fragment of its pathway. Arrows are two-way because the pipeline did not curate directions.

1. 5-phosphoribosylamine:diphosphate phospho-alpha-D-ribosyltransferase (glutamate-amidating), EC 2.4.2.14
   H2O + L-glutamine zwitterion + 5-phosphoribosyl diphosphate <-> diphosphate(3-) + 5-phosphonato-D-ribosylaminium(1-) + L-glutamate  (intracellular)
   Genes: purF [TERMP_02033] or MetaCyc_GH3I_2077_MONOMER
   KEGG R01072

2. L-aspartate:L-glutamine amido-ligase (AMP-forming), EC 6.3.5.4
   H2O + ATP + L-glutamine zwitterion + L-aspartate(1-) <-> H(+) + diphosphate(3-) + AMP + L-asparagine zwitterion + L-glutamate  (intracellular)
   Genes: asnB [TERMP_01066] or gltA [TERMP_00065] or TERMP_RS02685 [TERMP_00541] or gltA [TERMP_01523] or MetaCyc_GH3I_1092_MONOMER
   KEGG R00578

3. L-aspartate:ammonia ligase (AMP-forming), EC 6.3.1.1, 6.3.5.4
   H(+) + diphosphate(3-) + AMP + L-asparagine zwitterion <-> NH4(+) + ATP + L-aspartate(1-)  (intracellular)
   Genes: asnB [TERMP_01066] or MetaCyc_GH3I_1092_MONOMER
   KEGG R00483

4. IMP:L-aspartate ligase (GDP-forming), EC 6.3.4.4
   H(+) + IMP(2-) + L-aspartate(1-) + GTP <-> 2 H(+) + GDP(2-) + N(6)-(1,2-dicarboxylatoethyl)-AMP(4-) + phosphate  (intracellular)
   Genes: TERMP_RS05400 [TERMP_01084] or MetaCyc_GH3I_1110_MONOMER
   KEGG R01135

5. N6-(1,2-dicarboxyethyl)AMP AMP-lyase (fumarate-forming), EC 4.3.2.2
   AMP + fumarate(2-) <-> N(6)-(1,2-dicarboxylatoethyl)-AMP(4-)  (intracellular)
   Genes: purB [TERMP_01002] or MetaCyc_GH3I_1027_MONOMER
   KEGG R01083

6. carbamoyl-phosphate:L-aspartate carbamoyltransferase, EC 2.1.3.2
   H(+) + N-carbamoyl-L-aspartate(2-) + phosphate <-> carbamoyl phosphate(2-) + L-aspartate(1-)  (intracellular)
   Genes: pyrB [TERMP_01434] or pyrI [TERMP_01435] or MetaCyc_GH3I_1467_MONOMER or MetaCyc_GH3I_1468_MONOMER
   KEGG R01397

7. aspartate racemase, EC 5.1.1.13
   D-aspartate(1-) <-> L-aspartate(1-)  (intracellular)
   Genes: cuyB [TERMP_00328] or TERMP_RS02290 [TERMP_00458] or MetaCyc_GH3I_342_MONOMER or MetaCyc_GH3I_472_MONOMER
   KEGG R00491

8. L-Aspartate:2-oxoglutarate aminotransferase, EC 2.6.1.1
   oxaloacetate + L-glutamate <-> 2-oxoglutarate + L-aspartate(1-)  (intracellular)
   Genes: TERMP_RS02140 [TERMP_00428] or TERMP_RS06370 [TERMP_01282] or MetaCyc_GH3I_287_MONOMER or MetaCyc_GH3I_442_MONOMER or MetaCyc_GH3I_743_MONOMER or MetaCyc_GH3I_1313_MONOMER or MetaCyc_GH3I_1330_MONOMER
   KEGG R00355

9. L-Glutamate:NADP+ oxidoreductase (transaminating), EC 1.4.1.13
   H(+) + 2-oxoglutarate + L-glutamine zwitterion + NADPH <-> NADP(+) + 2 L-glutamate  (intracellular)
   Genes: gltA [TERMP_00065] or TERMP_RS02685 [TERMP_00541] or gltA [TERMP_01523] or TERMP_RS02140 [TERMP_00428] or TERMP_RS06370 [TERMP_01282] or gdhA [TERMP_02166] or asnB [TERMP_01066] or MetaCyc_GH3I_65_MONOMER or MetaCyc_GH3I_555_MONOMER or MetaCyc_GH3I_1556_MONOMER
   KEGG R00114

10. L-glutamate:NAD+ oxidoreductase (transaminating), EC 1.4.1.14
   H(+) + NADH(2-) + 2-oxoglutarate + L-glutamine zwitterion <-> NAD(+) + 2 L-glutamate  (intracellular)
   Genes: gltA [TERMP_00065] or TERMP_RS02685 [TERMP_00541] or gltA [TERMP_01523] or TERMP_RS02140 [TERMP_00428] or TERMP_RS06370 [TERMP_01282] or gdhA [TERMP_02166] or asnB [TERMP_01066] or MetaCyc_GH3I_65_MONOMER or MetaCyc_GH3I_1556_MONOMER
   KEGG R00093

11. L-glutamate:NAD+ oxidoreductase (deaminating), EC 1.4.1.2, 1.4.1.3, 1.4.1.4
   H2O + NAD(+) + L-glutamate <-> H(+) + NADH(2-) + NH4(+) + 2-oxoglutarate  (intracellular)
   Genes: gdhA [TERMP_02166] or gltA [TERMP_00065] or TERMP_RS02140 [TERMP_00428] or TERMP_RS02685 [TERMP_00541] or TERMP_RS06370 [TERMP_01282] or gltA [TERMP_01523]
   KEGG R00243

12. L-Glutamate:NADP+ oxidoreductase (deaminating), EC 1.4.1.13, 1.4.1.2, 1.4.1.3, 1.4.1.4
   H2O + NADP(+) + L-glutamate <-> H(+) + NH4(+) + 2-oxoglutarate + NADPH  (intracellular)
   Genes: gdhA [TERMP_02166] or gltA [TERMP_00065] or TERMP_RS02140 [TERMP_00428] or TERMP_RS02685 [TERMP_00541] or TERMP_RS06370 [TERMP_01282] or gltA [TERMP_01523] or MetaCyc_GH3I_65_MONOMER or MetaCyc_GH3I_555_MONOMER or MetaCyc_GH3I_1556_MONOMER or MetaCyc_GH3I_2212_MONOMER
   KEGG R00248

13. 4-aminobutanoate:2-oxoglutarate aminotransferase, EC 2.6.1.19
   4-oxobutanoate + L-glutamate <-> 4-aminobutanoate + 2-oxoglutarate  (intracellular)
   Genes: TERMP_RS06350 [TERMP_01278] or TERMP_RS07615 [TERMP_01538] or TERMP_RS08510 [TERMP_01718] or MetaCyc_GH3I_1309_MONOMER or MetaCyc_GH3I_1753_MONOMER
   KEGG R01648

14. 4-aminobutyrate transaminase (pyruvate dependent), EC 2.6.1.-, 2.6.1.96
   4-oxobutanoate + L-alanine zwitterion <-> 4-aminobutanoate + pyruvate  (intracellular)
   Genes: TERMP_RS06350 [TERMP_01278] or TERMP_RS07615 [TERMP_01538] or TERMP_RS08510 [TERMP_01718]
   KEGG R10178

15. L-Alanine:2-oxoglutarate aminotransferase, EC 2.6.1.2
   pyruvate + L-glutamate <-> 2-oxoglutarate + L-alanine zwitterion  (intracellular)
   Genes: TERMP_RS02140 [TERMP_00428] or TERMP_RS06370 [TERMP_01282]
   KEGG R00258

16. L-Glutamate:ammonia ligase (ADP-forming), EC 6.3.1.2
   H(+) + L-glutamine zwitterion + ADP + phosphate <-> NH4(+) + ATP + L-glutamate  (intracellular)
   Genes: glnA [TERMP_01679] or MetaCyc_GH3I_1714_MONOMER
   KEGG R00253

17. L-glutamine:D-fructose-6-phosphate isomerase (deaminating), EC 2.6.1.16
   L-glutamine zwitterion + beta-D-fructofuranose 6-phosphate(2-) <-> 2-ammonio-2-deoxy-D-glucopyranose 6-phosphate(1-) + L-glutamate  (intracellular)
   Genes: glmS [TERMP_00666] or cobB [TERMP_00336] or MetaCyc_GH3I_682_MONOMER
   KEGG R00768

18. L-Glutamine amidohydrolase, EC 1.4.1.13, 1.4.7.1, 3.5.1.2, 3.5.1.38, 4.3.3.6, 6.3.5.4, 6.3.5.5
   H2O + L-glutamine zwitterion <-> NH4(+) + L-glutamate  (intracellular)
   Genes: glnA [TERMP_01679] or MetaCyc_GH3I_65_MONOMER or MetaCyc_GH3I_555_MONOMER or MetaCyc_GH3I_1092_MONOMER or MetaCyc_GH3I_1556_MONOMER
   KEGG R00256

19. (S)-1-pyrroline-5-carboxylate:NAD+ oxidoreductase, EC 1.5.1.-, 1.5.1.12
   2 H2O + (S)-1-pyrroline-5-carboxylate + NAD(+) <-> H(+) + NADH(2-) + L-glutamate  (intracellular)
   KEGG R00707

20. hydrogen-carbonate:L-glutamine amido-ligase (ADP-forming, carbamate-phosphorylating), EC 6.3.5.5
   H2O + 2 ATP + L-glutamine zwitterion + bicarbonate <-> 2 H(+) + carbamoyl phosphate(2-) + 2 ADP + L-glutamate + phosphate  (intracellular)
   Genes: MetaCyc_GH3I_48_MONOMER
   KEGG R00575

21. Carbon-dioxide:ammonia ligase (ADP-forming,carbamate-phosphorylating), EC 6.3.4.16
   3 H(+) + carbamoyl phosphate(2-) + 2 ADP + phosphate <-> CO(2) + NH4(+) + H2O + 2 ATP  (intracellular)
   Genes: arcC [TERMP_01794]
   KEGG R00149

22. L-Asparagine amidohydrolase, EC 3.5.1.1, 3.5.1.38, 3.5.5.4
   NH4(+) + L-aspartate(1-) <-> L-asparagine zwitterion + H2O  (intracellular)
   Genes: asnB [TERMP_01066]
   KEGG R00485

23. L-Citrulline:L-aspartate ligase (AMP-forming), EC 6.3.4.5
   H(+) + diphosphate(3-) + AMP + (N(omega)-L-arginino)succinate(1-) <-> L-citrulline zwitterion + ATP + L-aspartate(1-)  (intracellular)
   KEGG R01954

24. 2-(Nomega-L-arginino)succinate arginine-lyase (fumarate-forming), EC 4.3.2.1
   L-argininium(1+) + fumarate(2-) <-> (N(omega)-L-arginino)succinate(1-)  (intracellular)
   Genes: MetaCyc_GH3I_1027_MONOMER
   KEGG R01086

Genes: purF, MetaCyc_GH3I_2077_MONOMER, purB, MetaCyc_GH3I_1027_MONOMER, TERMP_RS05400, MetaCyc_GH3I_1110_MONOMER, pyrB, pyrI, MetaCyc_GH3I_1467_MONOMER, MetaCyc_GH3I_1468_MONOMER, asnB, gltA, TERMP_RS02685, MetaCyc_GH3I_1092_MONOMER, cuyB, TERMP_RS02290, MetaCyc_GH3I_342_MONOMER, MetaCyc_GH3I_472_MONOMER, TERMP_RS02140, TERMP_RS06370, MetaCyc_GH3I_287_MONOMER, MetaCyc_GH3I_442_MONOMER, MetaCyc_GH3I_743_MONOMER, MetaCyc_GH3I_1313_MONOMER, MetaCyc_GH3I_1330_MONOMER, gdhA, MetaCyc_GH3I_65_MONOMER, MetaCyc_GH3I_555_MONOMER, MetaCyc_GH3I_1556_MONOMER, MetaCyc_GH3I_2212_MONOMER, TERMP_RS06350, TERMP_RS07615, TERMP_RS08510, MetaCyc_GH3I_1309_MONOMER, MetaCyc_GH3I_1753_MONOMER, glnA, MetaCyc_GH3I_1714_MONOMER, glmS, cobB, MetaCyc_GH3I_682_MONOMER, arcC, MetaCyc_GH3I_48_MONOMER